De Novo Triacylglycerol Biosynthesis TG(10:0/14:0/13:0) (SMP0108534, PW109576)

Organism: Bos taurus
Category: Metabolite Pathway / Metabolic
Propagated by homology from SMP0026895

Summary
A triglyceride (TG, triacylglycerol, TAG, or triacylglyceride) is an ester derived from glycerol and three fatty acids. Triglycerides are the main constituents of body fat in humans and other animals, as well as vegetable fat. They are also present in the blood to enable the bidirectional transference of adipose fat and blood glucose from the liver, and are a major component of human skin oils (Wikipedia). De novo biosynthesis of triglycerides is also known as the phosphatidic acid pathway, and it is mainly associated with the liver and adipose tissue. All membrane-localized enzymes are coloured dark green in the image. First, dihydroxyacetone phosphate (or glycerone phosphate) from glycolysis is used by the cytosolic enzyme glycerol-3-phosphate dehydrogenase [NAD(+)] to synthesize sn-glycerol 3-phosphate. Second, the mitochondrial outer membrane enzyme glycerol-3-phosphate acyltransferase esterifies an acyl-group to the sn-1 position of sn-glycerol 3-phosphate to form 1-acyl-sn-glycerol 3-phosphate (lysophosphatidic acid or LPA). The next three steps are localized to the endoplasmic reticulum membrane. The enzyme 1-acyl-sn-glycerol-3-phosphate acyltransferase converts LPA into phosphatidic acid (1,2-diacyl-sn-glycerol 3-phosphate) by esterifying an acyl-group to the sn-2 position of the glycerol backbone. Next, magnesium-dependent phosphatidate phosphatase catalyzes the conversion of phosphatidic acid into diacylglycerol. Last, the enzyme diacylglycerol O-acyltransferase synthesizes triacylglycerol from diacylglycerol and a fatty acyl-CoA.

Reactions
1. NADH + Dihydroxyacetone phosphate + Hydrogen Ion => NAD + Glycerol 3-phosphate; catalysed by Glycerol-3-phosphate dehydrogenase [NAD(+)], cytoplasmic (GPD1)
2. Decanoyl-CoA + Glycerol 3-phosphate => Coenzyme A + LPA(10:0/0:0); catalysed by Dihydroxyacetone phosphate acyltransferase (GNPAT)
3. Transport: LPA(10:0/0:0) [Mitochondrial Outer Membrane] => LPA(10:0/0:0) [Endoplasmic Reticulum Membrane]
4. LPA(10:0/0:0) + Tetradecanoyl-CoA => Coenzyme A + PA(10:0/14:0); catalysed by 1-acyl-sn-glycerol-3-phosphate acyltransferase alpha (AGPAT1)
5. PA(10:0/14:0) + Water => DG(10:0/14:0/0:0) + Phosphate; catalysed by Lipin 1 (LPIN1)
6. DG(10:0/14:0/0:0) + Tridecanoyl-CoA => Coenzyme A + TG(10:0/14:0/13:0); catalysed by Diacylglycerol O-acyltransferase 1 (DGAT1)

Linked pathways
Glycolysis via Dihydroxyacetone phosphate

Proteins
Glycerol-3-phosphate dehydrogenase [NAD(+)], cytoplasmic (GPD1, Q5EA88); Dihydroxyacetone phosphate acyltransferase (GNPAT, A4IF87); Lipin 1 (LPIN1, E1BPE8); Diacylglycerol O-acyltransferase 1 (DGAT1, Q8MK44); 1-acyl-sn-glycerol-3-phosphate acyltransferase alpha (AGPAT1, Q95JH2)

Metabolites
Coenzyme A; DG(10:0/14:0/0:0); Decanoyl-CoA; Dihydroxyacetone phosphate; Glycerol 3-phosphate; Hydrogen Ion; LPA(10:0/0:0); NAD; NADH; PA(10:0/14:0); Phosphate; TG(10:0/14:0/13:0); Tetradecanoyl-CoA; Tridecanoyl-CoA; Water

References
PMID 8944226, PMID 16305752, PMID 11860120, PMID 19393038, PMID 11827942, PMID 12077321